One subsystem of Generated by homology with MetaCyc database (JunGeng/Microbiota-D3), a genome-scale metabolic model of Bifidobacterium catenulatum DSM 16992 = JCM 1194 = LMG 11043: 9 reactions and 9 genes.

- 2-phospho-D-glycerate <=> 3-phospho-D-glycerate in the system. 2,3-bisphosphoglycerate-dependent phosphoglycerate mutase (EC 5.4.2.11), encoded by BBCT_RS01880 [WP_003835576.1].
- ATP + 3-phospho-D-glycerate <=> ADP + 3-phospho-D-glyceroyl-phosphate in the system. phosphoglycerate kinase;3-phosphoglycerate kinase (EC 2.7.2.3), encoded by tpiA [WP_003834806.1] or BBCT_RS04760 [WP_003834807.1].
- D-glyceraldehyde 3-phosphate + NAD+ + phosphate <=> 3-phospho-D-glyceroyl-phosphate + NADH + H+ in the system. glyceraldehyde-3-phosphate dehydrogenase;NAD-dependent glyceraldehyde-3-phosphate dehydrogenase;NAD+-dependent glyceraldehyde-3-phosphate dehydrogenase;glyceraldehyde 3-phosphate dehydrogenase (EC 1.2.1.12), encoded by gap [WP_003834362.1].
- ATP + D-Glucose => ADP + D-glucose-6-phosphate + H+ in the system. glucokinase;alpha-D-glucopyranose 6-kinase;ATP:D-glucose 6-phosphotransferase;hexokinase (EC 2.7.1.1, 2.7.1.2), encoded by BBCT_RS06070 [WP_033512471.1].
- D-glucose-6-phosphate <=> beta-D-fructofuranose 6-phosphate in the system. phosphohexose isomerase;phosphoglucose isomerase;glucose-6-phosphate isomerase;Glucose-6-phosphate isomerase;glucose 6-phosphate isomerase (EC 5.3.1.9), encoded by pgi [WP_003836153.1].
- beta-D-fructose 1,6-bisphosphate <=> glycerone phosphate + D-glyceraldehyde 3-phosphate in the system. fructose-bisphosphate aldolase;fructose-1,6-bisphosphate aldolase;D-fructose-1,6-bisphosphate D-glyceraldehyde-3-phosphate-lyase (glycerone-phosphate-forming);fructose bisphosphate aldolase;D-fructose 1,6-bisphosphate aldolase (EC 4.1.2.13), encoded by fbaA [WP_033512850.1].
- D-glyceraldehyde 3-phosphate <=> glycerone phosphate in the system. triose phosphate isomerase;D-glyceraldehyde-3-phosphate aldose-ketose-isomerase;triosephosphate isomerase;triose-phosphate isomerase (EC 5.3.1.1), encoded by tpiA [WP_003834806.1] or BBCT_RS04760 [WP_003834807.1].
- 2-phospho-D-glycerate <=> phosphoenolpyruvate + H2O in the system. enolase;phosphoglycerate enolase;phosphopyruvate hydratase (EC 4.2.1.11), encoded by eno [WP_003835282.1].
- ADP + phosphoenolpyruvate + H+ => ATP + pyruvate in the system. pyruvate kinase (EC 2.7.1.40), encoded by pyk [WP_034248127.1].

Subsystem: glycolysis III (from glucose)